1263051.0 (lanl/friendlyNets): Exchange and demand reactions
Organism: Bacteroides pectinophilus CAG:437
89 reactions.

Boundary reactions, extracellular space, both ways: H+; Fumarate; Succinate; Pb; L-alanylglycine; ala-L-Thr-L; ala-L-glu-L; Salicin; L-Proline; Na+; Cd2+; Cbl; GLUM; D-Fructose; L-Glutamate; Ca2+; Cu2+; D-Mannitol; L-Leucine; chromate; Cys-Gly; NH3; Ni2+; Maltose; K+; Gly-Met; Phosphate; ala-L-asp-L; Sucrose; L-Isoleucine; Dulcose; Gly-Phe; Spermidine; L-Aspartate; N-Acetyl-D-glucosamine; Gly-Cys; Ursin; Putrescine; XAN; Gly-Gln; Riboflavin; Sorbitol; D-Mannose; Fe2+; Formate; Gly-Tyr; Sulfate; Co2+; Hg2+; Ala-Leu; gly-asp-L; D-Glucose; TRHL; gly-pro-L; Mg; H2S2O3; Gly-Leu; BIOT; Vitamin B12; gly-glu-L; L-Valine; Ala-Gln; Uracil; met-L-ala-L; gly-asn-L; Ala-His; Calomide; Ala-Ala; H2O; fe3; CO2.
Boundary reactions, cytosol, leaves the system: Biomass; glycogen(n-1); S-Adenosyl-4-methylthio-2-oxobutanoate.
Boundary reactions, extracellular space, enters the system: L-Lysine; NADP; Thiamin; Mn2+; Deoxyadenosine; Folate; Nicotinamide ribonucleotide; GSH; Zn2+; CoA; 8-Amino-7-oxononanoate; Heme; Cl-; 1,2-Diacyl-sn-glycerol dioctadecanoyl.
Boundary reactions, extracellular space, leaves the system: 7-8-Diaminononanoate.